D-Glutamine and D-glutamate metabolism in Lactobacillus delbrueckii subsp. bulgaricus
Subsystem of Lactobacillus delbrueckii subsp. bulgaricus strain DSM 20080 (Tjmoutinho/Lactobacillus), a genome-scale metabolic model of Lactobacillus delbrueckii subsp. bulgaricus. It holds 3 reactions and 3 genes.
The model file names no subsystems; reactions are grouped by the subsystem or pathway that their identifiers have in BiGG, VMH, KEGG or MetaCyc, so a group may be only a fragment of its pathway.

reaction | equation | compartment | EC | gene rule | PMID
glutamate racemase | L-Glutamate ⇌ D-Glutamate | cytosol | 5.1.1.3 | 1585_._24_._peg_._477 or 1585_._24_._peg_._1030 | -
UDP-N-acetylmuramoyl-L-alanine:D-glutamate ligase(ADP-forming) | ATP + D-Glutamate + UDP-N-acetylmuramoyl-L-alanine → ADP + Phosphate + H+ + UDP-N-acetylmuramoyl-L-alanyl-D-glutamate | cytosol | 6.3.2.9 | 1585_._24_._peg_._704 | -
UDP-N-acetylmuramate:L-alanine ligase (ADP-forming) | ATP + L-Alanine + UDP-MurNAc → ADP + Phosphate + H+ + UDP-N-acetylmuramoyl-L-alanine | cytosol | 6.3.2.8 | - | -

Genes: 1585_._24_._peg_._704, 1585_._24_._peg_._477, 1585_._24_._peg_._1030